One subsystem of 1531429.0 (lanl/friendlyNets), a genome-scale metabolic model of Berryella intestinalis: 3 reactions and 2 genes.
The model file names no subsystems; reactions are grouped by the subsystem or pathway that their identifiers have in BiGG, VMH, KEGG or MetaCyc, so a group may be only a fragment of its pathway.

- D-fructose-1,6-bisphosphate + H2O -> D-fructose-6-phosphate + Phosphate in the cytosol. D-Fructose-1,6-bisphosphate 1-phosphohydrolase (EC 3.1.3.11), encoded by AJC11931.1.
- D-fructose-1,6-bisphosphate <-> Glycerone-phosphate + Glyceraldehyde3-phosphate in the cytosol. D-fructose-1,6-bisphosphate D-glyceraldehyde-3-phosphate-lyase (glycerone-phosphate-forming) (EC 4.1.2.13), encoded by AJC11488.1.
- Formaldehyde + GSH <-> S-(Hydroxymethyl)glutathione in the cytosol. S-(hydroxymethyl)glutathione synthase (EC 4.4.1.22), no gene assigned.

Genes: AJC11931.1, AJC11488.1

Subsystem: Methane metabolism